# Metabolic pathways - Aeromonas hydrophila AL06-06 (part 7 of 9)
KEGG pathway ahh01100
Organism: Aeromonas hydrophila AL06-06 (Prokaryotes > Bacteria > other Gammaproteobacteria > Aeromonas)
The steps and any description are KEGG's general ones. This genome's genes are matched to them by orthology.
Only part of this genome's gene assignments is listed here.

## Further reactions
  (S)-3-Hydroxyisobutyrate <=> (S)-Methylmalonate semialdehyde. (S)-3-Hydroxyisobutyrate + NAD+ <=> (S)-Methylmalonate semialdehyde + NADH + H+ (R05066, EC 1.1.1.31). Catalysed by 3-hydroxyisobutyrate dehydrogenase: RY45_12460.
  (S)-Methylmalonate semialdehyde <=> Propanoyl-CoA. (S)-Methylmalonate semialdehyde + CoA + NAD+ <=> Propanoyl-CoA + CO2 + NADH + H+ (R00935, EC 1.2.1.27). Catalysed by malonate-semialdehyde dehydrogenase (acetylating) / methylmalonate-semialdehyde dehydrogenase: RY45_01510, RY45_12480.
  (S)-Methylmalonate semialdehyde <=> L-3-Aminoisobutanoate. L-Alanine + (S)-Methylmalonate semialdehyde <=> Pyruvate + L-3-Aminoisobutanoate (R04187, EC 2.6.1.18). Catalysed by beta-alanine--pyruvate transaminase: RY45_01505.
  (S)-Methylmalonate semialdehyde <=> L-3-Aminoisobutanoate. L-3-Aminoisobutanoate + 2-Oxoglutarate <=> (S)-Methylmalonate semialdehyde + L-Glutamate (R04188, EC 2.6.1.22). Catalysed by 4-aminobutyrate aminotransferase / (S)-3-amino-2-methylpropionate transaminase / 5-aminovalerate transaminase: RY45_15480.
  2-Methylpropanoyl-CoA <=> [Dihydrolipoyllysine-residue (2-methylpropanoyl)transferase] S-(2-methylpropanoyl)dihydrolipoyllysine. 2-Methylpropanoyl-CoA + Enzyme N6-(dihydrolipoyl)lysine <=> CoA + [Dihydrolipoyllysine-residue (2-methylpropanoyl)transferase] S-(2-methylpropanoyl)dihydrolipoyllysine (R02662, EC 2.3.1.168). Catalysed by 2-oxoisovalerate dehydrogenase E2 component (dihydrolipoyl transacylase): RY45_14940.
  D-Phenylalanine <=> Phenylpyruvate. D-Phenylalanine + H2O + Quinone <=> Phenylpyruvate + Ammonia + Hydroquinone (R01374, EC 1.4.5.1). Catalysed by D-amino-acid dehydrogenase: RY45_10505.
  Phenylpyruvate <=> 2-Hydroxyphenylacetate. Phenylpyruvate + Oxygen <=> 2-Hydroxyphenylacetate + CO2 (R01372, EC 1.13.11.27). Catalysed by 4-hydroxyphenylpyruvate dioxygenase: RY45_13805.
  2-Phenylacetamide <=> Phenylacetic acid. 2-Phenylacetamide + H2O <=> Phenylacetic acid + Ammonia (R02540, EC 3.5.1.4). Catalysed by amidase: RY45_04155.
  L-Phenylalanine <=> N-Acetyl-L-phenylalanine. Acetyl-CoA + L-Phenylalanine <=> CoA + N-Acetyl-L-phenylalanine (R00693, EC 2.3.1.53). Catalysed by L-phenylalanine/L-methionine N-acetyltransferase: RY45_20865.
  L-Phenylalanine <=> L-Tyrosine. Tetrahydrobiopterin + L-Phenylalanine + Oxygen <=> Dihydrobiopterin + L-Tyrosine + H2O (R01795, EC 1.14.16.1). Catalysed by phenylalanine-4-hydroxylase: phhA (RY45_10120).
  Mandelonitrile <=> Prunasin. Prunasin + H2O <=> Mandelonitrile + D-Glucose (R02558, EC 3.2.1.21). Catalysed by beta-glucosidase: RY45_14135.
  Prunasin <=> Amygdalin. Prunasin + D-Glucose <=> Amygdalin + H2O (R02985, EC 3.2.1.21). Catalysed by beta-glucosidase: RY45_14135.
  Quercetin <=> Isoquercitrin. Isoquercitrin + H2O <=> Quercetin + beta-D-Glucose (R13065, EC 3.2.1.21). Catalysed by beta-glucosidase: RY45_14135.
  Itaconate <=> Itaconyl-CoA. ATP + Itaconate + CoA <=> ADP + Orthophosphate + Itaconyl-CoA (R02404, EC 6.2.1.5). Catalysed by succinyl-CoA synthetase alpha subunit: RY45_10350; succinyl-CoA synthetase beta subunit: sucC.
  Glycerone phosphate <=> Methylglyoxal. Glycerone phosphate <=> Methylglyoxal + Orthophosphate (R01016, EC 4.2.3.3). Catalysed by methylglyoxal synthase: mgsA (RY45_19805).
  D-Ribulose 5-phosphate <=> D-Ribulose. ATP + D-Ribulose <=> ADP + D-Ribulose 5-phosphate (R01526, EC 2.7.1.16). Catalysed by L-ribulokinase: RY45_10210.
  GTP <=> GMP. GTP + H2O <=> GMP + Diphosphate (R00426, EC 3.6.1.9). Catalysed by nucleoside triphosphate diphosphatase: mazG.
  GTP <=> Guanosine 3'-diphosphate 5'-triphosphate. ATP + GTP <=> AMP + Guanosine 3'-diphosphate 5'-triphosphate (R00429, EC 2.7.6.5). Catalysed by GTP pyrophosphokinase: relA (RY45_04590); GTP diphosphokinase / guanosine-3',5'-bis(diphosphate) 3'-diphosphatase: RY45_00190.
  Guanosine 3'-diphosphate 5'-triphosphate <=> Guanosine 3',5'-bis(diphosphate). Guanosine 3'-diphosphate 5'-triphosphate + H2O <=> Guanosine 3',5'-bis(diphosphate) + Orthophosphate (R03409, EC 3.6.1.11, 3.6.1.40). Catalysed by exopolyphosphatase / guanosine-5'-triphosphate,3'-diphosphate pyrophosphatase: RY45_00755, RY45_08530.
  Guanosine 3',5'-bis(diphosphate) <=> GDP. Guanosine 3',5'-bis(diphosphate) + H2O <=> GDP + Diphosphate (R00336, EC 3.1.7.2). Catalysed by GTP diphosphokinase / guanosine-3',5'-bis(diphosphate) 3'-diphosphatase: RY45_00190.
  GDP <=> GTP. GTP + Pyruvate <=> GDP + Phosphoenolpyruvate (R00430, EC 2.7.1.40). Catalysed by pyruvate kinase: RY45_00140, RY45_07150, RY45_15760.
  GTP <=> 3',5'-Cyclic GMP. GTP <=> 3',5'-Cyclic GMP + Diphosphate (R00434, EC 4.6.1.1). Catalysed by adenylate cyclase, class 1: cyaA (RY45_02670); adenylate cyclase, class 2: RY45_10820.
  GMP <=> Guanosine. ATP + Guanosine <=> ADP + GMP (R01228, EC 2.7.1.73). Catalysed by inosine kinase: RY45_12915.
  Guanine <=> GMP. GMP + Diphosphate <=> Guanine + 5-Phospho-alpha-D-ribose 1-diphosphate (R01229, EC 2.4.2.22, 2.4.2.8). Catalysed by hypoxanthine phosphoribosyltransferase: RY45_18235; xanthine phosphoribosyltransferase: RY45_17635.
  Xanthine <=> Xanthosine 5'-phosphate. Xanthosine 5'-phosphate + Diphosphate <=> Xanthine + 5-Phospho-alpha-D-ribose 1-diphosphate (R02142, EC 2.4.2.22, 2.4.2.8). Catalysed by hypoxanthine phosphoribosyltransferase: RY45_18235; xanthine phosphoribosyltransferase: RY45_17635.
  Xanthosine 5'-phosphate <=> Xanthosine. Xanthosine 5'-phosphate + H2O <=> Xanthosine + Orthophosphate (R02719, EC 3.1.3.5). Catalysed by 5'-nucleotidase: RY45_10275, RY45_16275; 5'-nucleotidase: RY45_13760; 5'/3'-nucleotidase: RY45_04630; 5'-nucleotidase / UDP-sugar diphosphatase: RY45_05545.
  Xanthosine <=> Xanthine. Xanthosine + Orthophosphate <=> Xanthine + alpha-D-Ribose 1-phosphate (R02297, EC 2.4.2.1). Catalysed by purine-nucleoside phosphorylase: RY45_05295; purine-nucleoside phosphorylase: deoD; purine/pyrimidine-nucleoside phosphorylase: RY45_12140.
  dGTP <=> dGMP. dGTP + H2O <=> dGMP + Diphosphate (R01855, EC 3.6.1.-). Catalysed by XTP/dITP diphosphohydrolase: RY45_04730.
  dGTP <=> Deoxyguanosine. dGTP + H2O <=> Deoxyguanosine + Triphosphate (R01856, EC 3.1.5.1). Catalysed by dGTPase: RY45_05025.
  Deoxyguanosine <=> dGMP. dGMP + H2O <=> Deoxyguanosine + Orthophosphate (R01968, EC 3.1.3.5, 3.1.3.89). Catalysed by 5'-nucleotidase: RY45_10275, RY45_16275; 5'-nucleotidase: RY45_13760; 5'/3'-nucleotidase: RY45_04630; 5'-deoxynucleotidase: RY45_12630; 5'-nucleotidase / UDP-sugar diphosphatase: RY45_05545.
  Deoxyguanosine <=> Guanine. Deoxyguanosine + Orthophosphate <=> Guanine + 2-Deoxy-D-ribose 1-phosphate (R01969, EC 2.4.2.1). Catalysed by purine-nucleoside phosphorylase: RY45_05295; purine-nucleoside phosphorylase: deoD.
  GTP <=> dGTP. GTP + Formate <=> dGTP + CO2 + H2O (R11633, EC 1.1.98.6). Catalysed by ribonucleoside-triphosphate reductase (formate): RY45_06580.
  Dihydrofolate <=> Folate. Dihydrofolate + NAD+ <=> Folate + NADH + H+ (R02235, EC 1.5.1.3). Catalysed by dihydrofolate reductase: RY45_17400.
  Folate <=> Tetrahydrofolate. Tetrahydrofolate + 2 NAD+ <=> Folate + 2 NADH + 2 H+ (R00937, EC 1.5.1.3). Catalysed by dihydrofolate reductase: RY45_17400.
  Tetrahydrofolate <=> 10-Formyltetrahydrofolate. 10-Formyltetrahydrofolate + H2O <=> Formate + Tetrahydrofolate (R00944, EC 3.5.1.10). Catalysed by formyltetrahydrofolate deformylase: RY45_06980.
  Folinic acid <=> 5,10-Methenyltetrahydrofolate. ATP + Folinic acid + H+ <=> ADP + Orthophosphate + 5,10-Methenyltetrahydrofolate (R02301, EC 6.3.3.2). Catalysed by 5-formyltetrahydrofolate cyclo-ligase: RY45_14345.
  Tetrahydrofolate <=> 10-Formyltetrahydrofolate. L-Methionyl-tRNA + 10-Formyltetrahydrofolate <=> Tetrahydrofolate + N-Formylmethionyl-tRNA (R03940, EC 2.1.2.9). Catalysed by methionyl-tRNA formyltransferase: fmt (RY45_01565).
  Tetrahydrofolate <=> 5,10-Methenyltetrahydrofolate. 5'-Phosphoribosylglycinamide + 5,10-Methenyltetrahydrofolate + H2O <=> 5'-Phosphoribosyl-N-formylglycinamide + Tetrahydrofolate (R04326, EC 2.1.2.2). Catalysed by phosphoribosylglycinamide formyltransferase 1: purN.
  Folate <=> Tetrahydrofolate. Tetrahydrofolate + 2 NADP+ <=> Folate + 2 NADPH + 2 H+ (R00940, EC 1.5.1.3). Catalysed by dihydrofolate reductase: RY45_17400.
  Dihydrofolate <=> Folate. Dihydrofolate + NADP+ <=> Folate + NADPH + H+ (R02236, EC 1.5.1.3). Catalysed by dihydrofolate reductase: RY45_17400.
  L-Methionine <=> Methanethiol. O-Acetyl-L-homoserine + Methanethiol <=> L-Methionine + Acetate (R00651, EC 2.5.1.49). Catalysed by O-acetylhomoserine (thiol)-lyase: RY45_02985.
  Thiosulfate <=> Sulfite. Thiosulfate + Cyanide ion <=> Sulfite + Thiocyanate (R01931, EC 2.8.1.1). Catalysed by thiosulfate sulfurtransferase: RY45_00805.
  P1,P4-Bis(5'-adenosyl)tetraphosphate <=> ADP. P1,P4-Bis(5'-adenosyl)tetraphosphate + H2O <=> 2 ADP (R00125, EC 3.6.1.41). Catalysed by bis(5'-nucleosyl)-tetraphosphatase (symmetrical): RY45_05200.
  AMP <=> Adenine. AMP + H2O <=> Adenine + D-Ribose 5-phosphate (R00182, EC 3.2.2.4). Catalysed by pyrimidine/purine-5'-nucleotide nucleosidase: RY45_06195.
  Adenosine <=> Adenine. Adenosine + Orthophosphate <=> Adenine + alpha-D-Ribose 1-phosphate (R01561, EC 2.4.2.1). Catalysed by purine-nucleoside phosphorylase: RY45_05295; purine-nucleoside phosphorylase: deoD; purine-nucleoside/S-methyl-5'-thioadenosine phosphorylase / adenosine deaminase: RY45_21240; purine/pyrimidine-nucleoside phosphorylase: RY45_12140.
  AMP <=> Adenine. AMP + Diphosphate <=> Adenine + 5-Phospho-alpha-D-ribose 1-diphosphate (R00190, EC 2.4.2.7). Catalysed by adenine phosphoribosyltransferase: RY45_11795.
  ATP <=> AMP. ATP + H2O <=> AMP + Diphosphate (R00087, EC 3.6.1.9). Catalysed by nucleoside triphosphate diphosphatase: mazG.
  ATP <=> 3',5'-Cyclic AMP. ATP <=> 3',5'-Cyclic AMP + Diphosphate (R00089, EC 4.6.1.1). Catalysed by adenylate cyclase, class 1: cyaA; adenylate cyclase, class 2: RY45_10820.
  3',5'-Cyclic AMP <=> AMP. 3',5'-Cyclic AMP + H2O <=> AMP (R00191, EC 3.1.4.53). Catalysed by 3',5'-cyclic-AMP phosphodiesterase: RY45_19465.
  dATP <=> dADP. dATP + Pyruvate <=> dADP + Phosphoenolpyruvate (R01138, EC 2.7.1.40). Catalysed by pyruvate kinase: RY45_00140, RY45_07150, RY45_15760.
  dADP <=> dAMP. ATP + dAMP <=> ADP + dADP (R01547, EC 2.7.4.3). Catalysed by adenylate kinase: RY45_12930.
  dAMP <=> Deoxyadenosine. dAMP + H2O <=> Deoxyadenosine + Orthophosphate (R02088, EC 3.1.3.5, 3.1.3.89). Catalysed by 5'-nucleotidase: RY45_10275, RY45_16275; 5'-nucleotidase: RY45_13760; 5'/3'-nucleotidase: RY45_04630; 5'-deoxynucleotidase: RY45_12630; 5'-nucleotidase / UDP-sugar diphosphatase: RY45_05545.
  Deoxyadenosine <=> Deoxyinosine. Deoxyadenosine + H2O <=> Deoxyinosine + Ammonia (R02556, EC 3.5.4.4). Catalysed by adenosine deaminase: RY45_01650.
  Deoxyadenosine <=> Adenine. Deoxyadenosine + Orthophosphate <=> Adenine + 2-Deoxy-D-ribose 1-phosphate (R02557, EC 2.4.2.1). Catalysed by purine-nucleoside phosphorylase: RY45_05295; purine-nucleoside phosphorylase: deoD.
  ATP <=> dATP. ATP + Formate <=> dATP + CO2 + H2O (R11634, EC 1.1.98.6). Catalysed by ribonucleoside-triphosphate reductase (formate): RY45_06580.
  Hydrogen sulfide <=> Sulfur. Hydrogen sulfide + NAD+ <=> Sulfur + NADH + H+ (R10419, EC 1.8.1.18). Catalysed by CoA-dependent NAD(P)H sulfur oxidoreductase: RY45_21255.
  Hydrogen sulfide <=> Sulfur. Hydrogen sulfide + NADP+ <=> Sulfur + NADPH + H+ (R10438, EC 1.8.1.18). Catalysed by CoA-dependent NAD(P)H sulfur oxidoreductase: RY45_21255.
  L-Methionine <=> Methanethiol. L-Methionine + H2O <=> Methanethiol + Ammonia + 2-Oxobutanoate (R00654, EC 4.4.1.11). Catalysed by methionine-gamma-lyase: RY45_10435.
  L-Methionine <=> L-Methionine S-oxide. L-Methionine + Thioredoxin disulfide + H2O <=> L-Methionine S-oxide + Thioredoxin (R02025, EC 1.8.4.14). Catalysed by L-methionine (R)-S-oxide reductase: RY45_11400.
  Cob(I)yrinate a,c diamide <=> Adenosyl cobyrinate a,c diamide. Cob(I)yrinate a,c diamide + ATP <=> Adenosyl cobyrinate a,c diamide + Triphosphate (R05220, EC 2.5.1.17). Catalysed by cob(I)alamin adenosyltransferase: RY45_09890, RY45_21745.
  1-(5'-Phosphoribosyl)-5-amino-4-imidazolecarboxamide <=> 5-Amino-4-imidazolecarboxyamide. 1-(5'-Phosphoribosyl)-5-amino-4-imidazolecarboxamide + Diphosphate <=> 5-Amino-4-imidazolecarboxyamide + 5-Phospho-alpha-D-ribose 1-diphosphate (R04378, EC 2.4.2.7). Catalysed by adenine phosphoribosyltransferase: RY45_11795.
  IMP <=> Inosine. ATP + Inosine <=> ADP + IMP (R01131, EC 2.7.1.73). Catalysed by inosine kinase: RY45_12915.
  Hypoxanthine <=> Adenine. Adenine + H2O <=> Hypoxanthine + Ammonia (R01244, EC 3.5.4.2). Catalysed by adenine deaminase: RY45_13755.
  Hypoxanthine <=> Deoxyinosine. Deoxyinosine + Orthophosphate <=> Hypoxanthine + 2-Deoxy-D-ribose 1-phosphate (R02748, EC 2.4.2.1). Catalysed by purine-nucleoside phosphorylase: RY45_05295; purine-nucleoside phosphorylase: deoD.
  IMP <=> Hypoxanthine. IMP + Diphosphate <=> Hypoxanthine + 5-Phospho-alpha-D-ribose 1-diphosphate (R01132, EC 2.4.2.8). Catalysed by hypoxanthine phosphoribosyltransferase: RY45_18235.
  IMP <=> GMP. IMP + Ammonia + NADP+ <=> GMP + NADPH + H+ (R01134, EC 1.7.1.7). Catalysed by GMP reductase: RY45_16630.
  Dimethylallyl diphosphate <=> tRNA containing 6-isopentenyladenosine. Dimethylallyl diphosphate + tRNA adenine <=> Diphosphate + tRNA containing 6-isopentenyladenosine (R01122, EC 2.5.1.75). Catalysed by tRNA dimethylallyltransferase: RY45_05110.
  3-Methyl-2-oxobutanoic acid <=> L-Valine. L-Valine + Pyruvate <=> 3-Methyl-2-oxobutanoic acid + L-Alanine (R01215, EC 2.6.1.66). Catalysed by valine--pyruvate aminotransferase: avtA (RY45_00045); alanine-synthesizing transaminase: RY45_13630.
  3-Methyl-2-oxobutanoic acid <=> [Dihydrolipoyllysine-residue (2-methylpropanoyl)transferase] S-(2-methylpropanoyl)dihydrolipoyllysine. 3-Methyl-2-oxobutanoic acid + Enzyme N6-(lipoyl)lysine <=> [Dihydrolipoyllysine-residue (2-methylpropanoyl)transferase] S-(2-methylpropanoyl)dihydrolipoyllysine + CO2 (R01701, EC 1.2.4.4). Catalysed by 2-oxoisovalerate dehydrogenase E1 component subunit alpha: RY45_14950; 2-oxoisovalerate dehydrogenase E1 component subunit beta: RY45_14945.
  2-Oxobutanoate <=> Propanoyl-CoA. 2-Oxobutanoate + CoA <=> Propanoyl-CoA + Formate (R06987, EC 2.3.1.54). Catalysed by formate C-acetyltransferase: RY45_10405.
  2-Oxobutanoate <=> 2-(alpha-Hydroxypropyl)thiamine diphosphate. 2-Oxobutanoate + Thiamin diphosphate <=> 2-(alpha-Hydroxypropyl)thiamine diphosphate + CO2 (R10996, EC 1.2.4.4). Catalysed by 2-oxoisovalerate dehydrogenase E1 component subunit alpha: RY45_14950; 2-oxoisovalerate dehydrogenase E1 component subunit beta: RY45_14945.
  2-(alpha-Hydroxypropyl)thiamine diphosphate <=> Enzyme N6-(S-propyldihydrolipoyl)lysine. 2-(alpha-Hydroxypropyl)thiamine diphosphate + Enzyme N6-(lipoyl)lysine <=> Enzyme N6-(S-propyldihydrolipoyl)lysine + Thiamin diphosphate (R10997, EC 1.2.4.4). Catalysed by 2-oxoisovalerate dehydrogenase E1 component subunit alpha: RY45_14950; 2-oxoisovalerate dehydrogenase E1 component subunit beta: RY45_14945.
  (S)-3-Methyl-2-oxopentanoic acid <=> [Dihydrolipoyllysine-residue (2-methylpropanoyl)transferase] S-(2-methylbutanoyl)dihydrolipoyllysine. (S)-3-Methyl-2-oxopentanoic acid + Enzyme N6-(lipoyl)lysine <=> [Dihydrolipoyllysine-residue (2-methylpropanoyl)transferase] S-(2-methylbutanoyl)dihydrolipoyllysine + CO2 (R04225, EC 1.2.4.4). Catalysed by 2-oxoisovalerate dehydrogenase E1 component subunit alpha: RY45_14950; 2-oxoisovalerate dehydrogenase E1 component subunit beta: RY45_14945.
  (S)-2-Methylbutanoyl-CoA <=> [Dihydrolipoyllysine-residue (2-methylpropanoyl)transferase] S-(2-methylbutanoyl)dihydrolipoyllysine. (S)-2-Methylbutanoyl-CoA + Enzyme N6-(dihydrolipoyl)lysine <=> CoA + [Dihydrolipoyllysine-residue (2-methylpropanoyl)transferase] S-(2-methylbutanoyl)dihydrolipoyllysine (R03174, EC 2.3.1.168). Catalysed by 2-oxoisovalerate dehydrogenase E2 component (dihydrolipoyl transacylase): RY45_14940.
  D-Fructose <=> D-Fructose 6-phosphate. ATP + D-Fructose <=> ADP + D-Fructose 6-phosphate (R00760, EC 2.7.1.4). Catalysed by fructokinase: RY45_04395.
  D-Fructose 1-phosphate <=> Glycerone phosphate. D-Fructose 1-phosphate <=> Glycerone phosphate + D-Glyceraldehyde (R02568, EC 4.1.2.13). Catalysed by fructose-bisphosphate aldolase, class II: RY45_04410.
  D-Fructose 1-phosphate <=> D-Fructose 1,6-bisphosphate. ATP + D-Fructose 1-phosphate <=> ADP + D-Fructose 1,6-bisphosphate (R13203, EC 2.7.1.56). Catalysed by 1-phosphofructokinase: fruK (RY45_11130).
  D-Mannose <=> D-Mannose 6-phosphate. Protein N(pi)-phospho-L-histidine + D-Mannose <=> Protein histidine + D-Mannose 6-phosphate (R02630, EC 2.7.1.191). Catalysed by mannose PTS system EIIA component: RY45_11155; mannose PTS system EIIC component: RY45_11165.
  D-Fructose <=> D-Fructose 1-phosphate. Protein N(pi)-phospho-L-histidine + D-Fructose <=> Protein histidine + D-Fructose 1-phosphate (R03232, EC 2.7.1.202). Catalysed by fructose PTS system EIIB component: RY45_07475; fructose PTS system EIIBC or EIIC component: RY45_11135.
  alpha-D-Glucose <=> beta-D-Glucose (R01602, EC 5.1.3.3). Catalysed by aldose 1-epimerase: RY45_21410.
  beta-D-Glucose <=> beta-D-Glucose 6-phosphate. ATP + beta-D-Glucose <=> ADP + beta-D-Glucose 6-phosphate (R01600, EC 2.7.1.2). Catalysed by glucokinase: glk.
  beta-D-Glucose <=> beta-D-Glucose 6-phosphate. Polyphosphate + beta-D-Glucose <=> Polyphosphate + beta-D-Glucose 6-phosphate (R02187, EC 2.7.1.63). Catalysed by polyphosphate glucokinase: RY45_05080.
  alpha-D-Glucose 6-phosphate <=> alpha-D-Glucose. Protein N(pi)-phospho-L-histidine + D-Glucose <=> Protein histidine + alpha-D-Glucose 6-phosphate (R02738, EC 2.7.1.199). Catalysed by sugar PTS system EIIA component: RY45_15690; glucose PTS system EIICB or EIICBA component: RY45_06270; maltose/glucose PTS system EIICB component: RY45_07535.
  CTP <=> CMP. CTP + H2O <=> CMP + Diphosphate (R00515, EC 3.6.1.9). Catalysed by nucleoside triphosphate diphosphatase: mazG.
  CMP <=> Cytosine. CMP + H2O <=> Cytosine + D-Ribose 5-phosphate (R00510, EC 3.2.2.10). Catalysed by pyrimidine/purine-5'-nucleotide nucleosidase: RY45_06195.
  CMP <=> Cytidine. CMP + H2O <=> Cytidine + Orthophosphate (R00511, EC 3.1.3.5). Catalysed by 5'-nucleotidase: RY45_10275, RY45_16275; 5'-nucleotidase: RY45_13760; 5'/3'-nucleotidase: RY45_04630; 5'-nucleotidase / UDP-sugar diphosphatase: RY45_05545.
  Cytidine <=> Uridine. Cytidine + H2O <=> Uridine + Ammonia (R01878, EC 3.5.4.5). Catalysed by cytidine deaminase: RY45_10170.
  Uridine <=> Uracil. Uridine + H2O <=> Uracil + D-Ribose (R01080, EC 3.2.2.3, 3.2.2.8). Catalysed by pyrimidine-specific ribonucleoside hydrolase: RY45_08000.
  Uracil <=> Cytosine. Cytosine + H2O <=> Uracil + Ammonia (R00974, EC 3.5.4.1). Catalysed by cytosine/creatinine deaminase: RY45_00680.
  Uracil <=> Pseudouridine 5'-phosphate. Uracil + D-Ribose 5-phosphate <=> Pseudouridine 5'-phosphate + H2O (R01055, EC 4.2.1.70). Catalysed by pseudouridylate synthase: RY45_17545.
  Cytidine <=> Cytosine. Cytidine + H2O <=> Cytosine + D-Ribose (R02137, EC 3.2.2.8). Catalysed by pyrimidine-specific ribonucleoside hydrolase: RY45_08000.
  Cytidine <=> Cytosine. Cytidine + Orthophosphate <=> Cytosine + alpha-D-Ribose 1-phosphate (R02296, EC 2.4.2.2). Catalysed by purine/pyrimidine-nucleoside phosphorylase: RY45_12140.
  CMP <=> Cytidine. ATP + Cytidine <=> ADP + CMP (R00513, EC 2.7.1.48). Catalysed by uridine kinase: RY45_11680.
  CMP <=> Cytidine. UTP + Cytidine <=> UDP + CMP (R00516). Catalysed by uridine kinase: RY45_11680.
  CMP <=> Cytidine. GTP + Cytidine <=> GDP + CMP (R00517, EC 2.7.1.48). Catalysed by uridine kinase: RY45_11680.
  CMP <=> Cytidine. dATP + Cytidine <=> dADP + CMP (R01548). Catalysed by uridine kinase: RY45_11680.
  CMP <=> Cytidine. dGTP + Cytidine <=> dGDP + CMP (R02091). Catalysed by uridine kinase: RY45_11680.
  CMP <=> Cytidine. dCTP + Cytidine <=> dCDP + CMP (R02371). Catalysed by uridine kinase: RY45_11680.
  CMP <=> Cytidine. dUTP + Cytidine <=> dUDP + CMP (R02372). Catalysed by uridine kinase: RY45_11680.
  CDP <=> CMP. ATP + CMP <=> ADP + CDP (R00512, EC 2.7.4.25). Catalysed by CMP/dCMP kinase: RY45_09835.
  dCTP <=> dUTP. dCTP + H2O <=> dUTP + Ammonia (R02325, EC 3.5.4.13). Catalysed by dCTP deaminase: RY45_11675.
  dUDP <=> dUMP. ATP + dUMP <=> ADP + dUDP (R02098, EC 2.7.4.9). Catalysed by dTMP kinase: RY45_11580.
  dUTP <=> UTP. UTP + Formate <=> dUTP + CO2 + H2O (R11635, EC 1.1.98.6). Catalysed by ribonucleoside-triphosphate reductase (formate): RY45_06580.
  CTP <=> dCTP. CTP + Formate <=> dCTP + CO2 + H2O (R11636, EC 1.1.98.6). Catalysed by ribonucleoside-triphosphate reductase (formate): RY45_06580.
  L-Serine <=> D-Serine (R00589, EC 5.1.1.10). Catalysed by amino-acid racemase: RY45_18435; amino-acid racemase: RY45_13530.
  D-Serine <=> Pyruvate. D-Serine <=> Pyruvate + Ammonia (R00221, EC 4.3.1.18). Catalysed by D-serine dehydratase: RY45_07580.
  L-Serine <=> Dehydroalanine. L-Serine <=> Dehydroalanine + H2O (R00590, EC 4.3.1.17). Catalysed by L-serine dehydratase: RY45_12145, RY45_12150.
  L-Serine <=> 5,10-Methylenetetrahydromethanopterin. L-Serine + 5,6,7,8-Tetrahydromethanopterin <=> 5,10-Methylenetetrahydromethanopterin + Glycine + H2O (R09099, EC 2.1.2.1). Catalysed by glycine hydroxymethyltransferase: glyA.
  Chitin <=> N-Acetyl-D-glucosamine. Chitin + H2O <=> N-Acetyl-D-glucosamine + Chitin (R01206, EC 3.2.1.14). Catalysed by chitinase: RY45_05390.
  N-Acetyl-D-glucosamine <=> N-Acetyl-alpha-D-glucosamine 1-phosphate. N-Acetyl-D-glucosamine + ATP <=> N-Acetyl-alpha-D-glucosamine 1-phosphate + ADP (R08968, EC 2.7.1.162, 2.7.1.-). Catalysed by N-acetylmuramate 1-kinase: RY45_05230.
  Chitin <=> Chitobiose. Chitin + H2O <=> Chitobiose + Chitin (R02334, EC 3.2.1.14). Catalysed by chitinase: RY45_05390.
  Chitobiose <=> N-Acetyl-D-glucosamine. Chitobiose + H2O <=> 2 N-Acetyl-D-glucosamine (R00022, EC 3.2.1.52). Catalysed by hexosaminidase: RY45_08310, RY45_15995.
  Heme <=> Heme O. Heme + H2O + trans,trans-Farnesyl diphosphate <=> Heme O + Diphosphate (R07411, EC 2.5.1.141). Catalysed by heme o synthase: RY45_15195.
  Hydroxyproline <=> L-1-Pyrroline-3-hydroxy-5-carboxylate. Hydroxyproline + NAD+ <=> L-1-Pyrroline-3-hydroxy-5-carboxylate + NADH + H+ (R03291, EC 1.5.1.2). Catalysed by pyrroline-5-carboxylate reductase: RY45_18760.
  Hydroxyproline <=> L-1-Pyrroline-3-hydroxy-5-carboxylate. Hydroxyproline + NADP+ <=> L-1-Pyrroline-3-hydroxy-5-carboxylate + NADPH + H+ (R03293, EC 1.5.1.2). Catalysed by pyrroline-5-carboxylate reductase: RY45_18760.
  alpha-D-Ribose 1-phosphate <=> D-Ribose 5-phosphate (R01057, EC 5.4.2.2, 5.4.2.7). Catalysed by phosphoglucomutase: RY45_08355; phosphopentomutase: RY45_18880.
  UMP <=> UTP. UTP + H2O <=> UMP + Diphosphate (R00662, EC 3.6.1.9). Catalysed by nucleoside triphosphate diphosphatase: mazG.
  UMP <=> Uridine. UMP + H2O <=> Uridine + Orthophosphate (R00963, EC 3.1.3.5). Catalysed by 5'-nucleotidase: RY45_10275, RY45_16275; 5'-nucleotidase: RY45_13760; 5'/3'-nucleotidase: RY45_04630; 5'-nucleotidase / UDP-sugar diphosphatase: RY45_05545.
  UMP <=> Uracil. UMP + Diphosphate <=> Uracil + 5-Phospho-alpha-D-ribose 1-diphosphate (R00966, EC 2.4.2.9). Catalysed by uracil phosphoribosyltransferase: upp (RY45_08580).
  UMP <=> Uridine. UTP + Uridine <=> UDP + UMP (R00967). Catalysed by uridine kinase: RY45_11680.
  UMP <=> Uridine. GTP + Uridine <=> GDP + UMP (R00968, EC 2.7.1.48). Catalysed by uridine kinase: RY45_11680.
  UMP <=> Uridine. ITP + Uridine <=> IDP + UMP (R00970). Catalysed by uridine kinase: RY45_11680.
  UMP <=> Uridine. dGTP + Uridine <=> dGDP + UMP (R01880). Catalysed by uridine kinase: RY45_11680.
  UMP <=> Uridine. dTTP + Uridine <=> dTDP + UMP (R02097). Catalysed by uridine kinase: RY45_11680.
  UMP <=> Uridine. dCTP + Uridine <=> dCDP + UMP (R02327). Catalysed by uridine kinase: RY45_11680.
  UMP <=> Uridine. dUTP + Uridine <=> dUDP + UMP (R02332). Catalysed by uridine kinase: RY45_11680.
  UMP <=> Uracil. UMP + H2O <=> Uracil + D-Ribose 5-phosphate (R12955, EC 3.2.2.10). Catalysed by pyrimidine/purine-5'-nucleotide nucleosidase: RY45_06195.
  Riboflavin <=> FMN. FMN + H2O <=> Riboflavin + Orthophosphate (R00548, EC 3.1.3.102, 3.1.3.2). Catalysed by acid phosphatase (class B): RY45_02425; FMN hydrolase / 5-amino-6-(5-phospho-D-ribitylamino)uracil phosphatase: RY45_02705.
  Thiamin diphosphate <=> Thiamin monophosphate. Thiamin diphosphate + H2O <=> Thiamin monophosphate + Orthophosphate (R00615, EC 3.6.1.-). Catalysed by ribosome biogenesis GTPase / thiamine phosphate phosphatase: RY45_17800.
  Thiamin diphosphate <=> Thiamin triphosphate. Thiamin diphosphate + ADP <=> Thiamin triphosphate + AMP (R11319, EC 2.7.4.3). Catalysed by adenylate kinase: RY45_12930.
  Inositol 1-phosphate <=> myo-Inositol. Inositol 1-phosphate + H2O <=> myo-Inositol + Orthophosphate (R01185, EC 3.1.3.25). Catalysed by myo-inositol-1(or 4)-monophosphatase: RY45_09345.
  Menaquinone <=> Menaquinol. Menaquinone + H+ + NADH <=> Menaquinol + NAD+ (R02964, EC 1.6.5.2). Catalysed by NAD(P)H dehydrogenase (quinone): RY45_18395.
  2-Polyprenyl-6-methoxyphenol <=> 2-Polyprenyl-6-methoxy-1,4-benzoquinone. 2-Polyprenyl-6-methoxyphenol + Oxygen <=> 2-Polyprenyl-6-methoxy-1,4-benzoquinone + H2O (R08773, EC 1.14.13.-). Catalysed by 2-octaprenyl-6-methoxyphenol hydroxylase: RY45_09375.
  2-Polyprenyl-6-methoxy-1,4-benzoquinone <=> 2-Polyprenyl-3-methyl-6-methoxy-1,4-benzoquinone. 2-Polyprenyl-6-methoxy-1,4-benzoquinone + S-Adenosyl-L-methionine <=> 2-Polyprenyl-3-methyl-6-methoxy-1,4-benzoquinone + S-Adenosyl-L-homocysteine (R08774). Catalysed by demethylmenaquinone methyltransferase / 2-methoxy-6-polyprenyl-1,4-benzoquinol methylase: ubiE.
  2-Polyprenyl-3-methyl-6-methoxy-1,4-benzoquinone <=> 2-Polyprenyl-3-methyl-5-hydroxy-6-methoxy-1,4-benzoquinone. 2-Polyprenyl-3-methyl-6-methoxy-1,4-benzoquinone + Reduced acceptor + Oxygen <=> 2-Polyprenyl-3-methyl-5-hydroxy-6-methoxy-1,4-benzoquinone + Acceptor + H2O (R08775, EC 1.14.13.-). Catalysed by 3-demethoxyubiquinol 3-hydroxylase: ubiF.
  Links Ubiquinol and Ubiquinone. 2 Ubiquinol + Oxygen + 4 H+ <=> 2 Ubiquinone + 2 H2O + 4 H+ (R11325, EC 7.1.1.7). Catalysed by cytochrome bd ubiquinol oxidase subunit I: RY45_08980, RY45_18675; cytochrome bd ubiquinol oxidase subunit II: RY45_08985, RY45_18670.
  Links Ubiquinol and Ubiquinone. 2 Ubiquinol + Oxygen + 8 H+ <=> 2 Ubiquinone + 2 H2O + 8 H+ (R11335, EC 7.1.1.3). Catalysed by cytochrome o ubiquinol oxidase subunit II: RY45_15215; cytochrome o ubiquinol oxidase subunit I: RY45_15210.
  meso-2,6-Diaminoheptanedioate <=> UDP-N-acetylmuramoyl-L-alanyl-gamma-D-glutamyl-meso-2,6-diaminopimelate. ATP + UDP-N-acetylmuramoyl-L-alanyl-D-glutamate + meso-2,6-Diaminoheptanedioate <=> ADP + Orthophosphate + UDP-N-acetylmuramoyl-L-alanyl-gamma-D-glutamyl-meso-2,6-diaminopimelate (R02788, EC 6.3.2.13). Catalysed by UDP-N-acetylmuramoyl-L-alanyl-D-glutamate--2,6-diaminopimelate ligase: murE (RY45_20135).
  UDP-N-acetylmuramoyl-L-alanyl-gamma-D-glutamyl-meso-2,6-diaminopimelate <=> UDP-N-acetylmuramoyl-L-alanyl-D-glutamyl-6-carboxy-L-lysyl-D-alanyl-D-alanine. ATP + UDP-N-acetylmuramoyl-L-alanyl-gamma-D-glutamyl-meso-2,6-diaminopimelate + D-Alanyl-D-alanine <=> ADP + Orthophosphate + UDP-N-acetylmuramoyl-L-alanyl-D-glutamyl-6-carboxy-L-lysyl-D-alanyl-D-alanine (R04617, EC 6.3.2.10). Catalysed by UDP-N-acetylmuramoyl-tripeptide--D-alanyl-D-alanine ligase: murF (RY45_20130).
